AGORA2 Staphylococcus aureus subsp aureus LCT SA112: Purine synthesis
Organism: Staphylococcus aureus subsp aureus LCT SA112
11 reactions and 12 genes.

reaction | equation | compartment | EC | gene rule | PMID
ADSL1r: adenylsuccinate lyase | N6-(1,2-Dicarboxyethyl)-AMP <=> AMP + Fumarate | cytosol | 4.3.2.2 | UY5_RS0107620 | -
ADSL2r: adenylosuccinate lyase | (S)-2-[5-Amino-1-(5-phospho-D-ribosyl)imidazole-4-carboxamido]succinate <=> 5-Amino-1-(5-Phospho-D-ribosyl)imidazole-4-carboxamide + Fumarate | cytosol | 4.3.2.2 | UY5_RS0107620 | -
AICART: Phosphoribosylaminoimidazolecarboxamide Formyltransferase | 10-Formyltetrahydrofolate + 5-Amino-1-(5-Phospho-D-ribosyl)imidazole-4-carboxamide <=> 5-Formamido-1-(5-phospho-D-ribosyl)imidazole-4-carboxamide + 5,6,7,8-Tetrahydrofolate | cytosol | 2.1.2.3 | 1163749.3.478_12.peg | -
IMPC: IMP Cyclohydrolase | Water + IMP <=> 5-Formamido-1-(5-phospho-D-ribosyl)imidazole-4-carboxamide | cytosol | 2.1.2.3, 3.5.4.10 | 1163749.3.478_12.peg | -
GLUPRT: Glutamine Phosphoribosyldiphosphate Amidotransferase | L-glutamine + Water + 5-Phospho-alpha-D-ribose 1-diphosphate => L-glutamate + Diphosphate + 5-Phospho-beta-D-ribosylamine | cytosol | 2.4.2.14 | 1163749.3.475.peg | -
PRAGS: phosphoribosylglycinamide synthetase | ATP + Glycine + 5-Phospho-beta-D-ribosylamine => ADP + N1-(5-Phospho-D-ribosyl)glycinamide + proton + hydrogenphosphate | cytosol | 6.3.4.13 | 1163749.3.479.peg | -
GARFTi: phosphoribosylglycinamide formyltransferase, irreversible | 10-Formyltetrahydrofolate + N1-(5-Phospho-D-ribosyl)glycinamide => N2-Formyl-N1-(5-phospho-D-ribosyl)glycinamide + proton + 5,6,7,8-Tetrahydrofolate | cytosol | 2.1.2.2 | 1163749.3.477_3.peg | -
PRFGS: Phosphoribosylformylglycinamidine Synthase | ATP + N2-Formyl-N1-(5-phospho-D-ribosyl)glycinamide + L-glutamine + Water => ADP + 2-(Formamido)-N1-(5-phospho-D-ribosyl)acetamidine + L-glutamate + proton + hydrogenphosphate | cytosol | 6.3.5.3 | 1163749.3.472_7.peg or 1163749.3.473_6.peg or 1163749.3.474_5.peg | -
PRAIS: phosphoribosylaminoimidazole synthase | ATP + 2-(Formamido)-N1-(5-phospho-D-ribosyl)acetamidine => ADP + 5-amino-1-(5-phospho-D-ribosyl)imidazole + 2 proton + hydrogenphosphate | cytosol | 6.3.3.1 | 1163749.3.476_8.peg | -
AIRC4: Phosphoribosylaminoimidazole carboxylase | 5-amino-1-(5-phospho-D-ribosyl)imidazole + ATP + Bicarbonate => 5-amino-1-(5-phospho-D-ribosyl)imidazole-4-carboxylate + ADP + proton + hydrogenphosphate | cytosol | 4.1.1.21 | 1163749.3.469_22.peg or 1163749.3.470_15.peg | -
PRASCSi: phosphoribosylaminoimidazolesuccinocarboxamide synthase | 5-amino-1-(5-phospho-D-ribosyl)imidazole-4-carboxylate + L-aspartate + ATP => (S)-2-[5-Amino-1-(5-phospho-D-ribosyl)imidazole-4-carboxamido]succinate + ADP + proton + hydrogenphosphate | cytosol | 6.3.2.6 | 1163749.3.471_10.peg | -

Genes: UY5_RS0107620, 1163749.3.478_12.peg, 1163749.3.469_22.peg, 1163749.3.470_15.peg, 1163749.3.477_3.peg, 1163749.3.475.peg, 1163749.3.479.peg, 1163749.3.476_8.peg, 1163749.3.471_10.peg, 1163749.3.472_7.peg, 1163749.3.473_6.peg, 1163749.3.474_5.peg